Peptide metabolism in Escherichia coli PA35
Subsystem of AGORA2 Escherichia coli PA35, a genome-scale metabolic model of Escherichia coli PA35, version 2.01. It holds 18 reactions and 9 genes.

1. Hydrolysis of L-alanyl-L-aspartate (ALAASP1c), EC 3.4.11.23
   L-alanyl-L-aspartate + H2O <=> L-alanine + L-aspartate  (cytosol)
   Genes: BC24_RS21750 or BC24_RS23090 or BC24_RS09125 or BC24_RS17755 or BC24_RS21270 or (BC24_RS27665 or BC24_RS27670) or BC24_RS08485 or (BC24_RS27665 or BC24_RS22925 or BC24_RS27670)

2. Hydrolysis of L-alanyl-L-glutamine (ALAGLN1c), EC 3.4.11.23
   L-alanyl-L-glutamine + H2O <=> L-alanine + L-glutamine  (cytosol)
   Genes: BC24_RS21750 or BC24_RS23090 or BC24_RS09125 or BC24_RS17755 or BC24_RS21270 or (BC24_RS27670 or BC24_RS27665) or BC24_RS08485 or (BC24_RS27670 or BC24_RS27665 or BC24_RS22925)

3. Hydrolysis of L-alanyl-L-glutamate (ALAGLU1c), EC 3.4.11.23
   L-alanyl-L-glutamate + H2O <=> L-alanine + L-glutamate  (cytosol)
   Genes: BC24_RS21750 or BC24_RS23090 or BC24_RS09125 or BC24_RS17755 or BC24_RS21270 or (BC24_RS27665 or BC24_RS27670) or BC24_RS08485 or (BC24_RS27670 or BC24_RS27665 or BC24_RS22925)

4. Hydrolysis of L-alanylglycine (ALAGLY1c), EC 3.4.11.23
   L-alanylglycine + H2O <=> L-alanine + Glycine  (cytosol)
   Genes: BC24_RS21750 or BC24_RS23090 or BC24_RS09125 or BC24_RS17755 or BC24_RS21270 or (BC24_RS27670 or BC24_RS27665) or BC24_RS08485 or (BC24_RS27670 or BC24_RS22925 or BC24_RS27665)

5. Hydrolysis of L-alanyl-L-histidine (ALAHIS1c), EC 3.4.11.23
   L-alanyl-L-histidine + H2O <=> L-alanine + L-histidine  (cytosol)
   Genes: BC24_RS21750 or BC24_RS23090 or BC24_RS09125 or BC24_RS17755 or BC24_RS21270 or (BC24_RS27665 or BC24_RS27670) or BC24_RS08485 or (BC24_RS22925 or BC24_RS27665 or BC24_RS27670)

6. Hydrolysis of L-alanyl-L-leucine (ALALEU1c), EC 3.4.11.23
   L-alanyl-L-leucine + H2O <=> L-alanine + L-leucine  (cytosol)
   Genes: BC24_RS21750 or BC24_RS23090 or BC24_RS09125 or BC24_RS17755 or BC24_RS21270 or (BC24_RS27670 or BC24_RS27665) or BC24_RS08485 or (BC24_RS22925 or BC24_RS27665 or BC24_RS27670)

7. Hydrolysis of L-alanyl-L-threonine (ALATHR1c), EC 3.4.11.23
   L-alanyl-L-threonine + H2O <=> L-alanine + L-threonine  (cytosol)
   Genes: BC24_RS21750 or BC24_RS23090 or BC24_RS09125 or BC24_RS17755 or BC24_RS21270 or (BC24_RS27665 or BC24_RS27670) or BC24_RS08485 or (BC24_RS22925 or BC24_RS27665 or BC24_RS27670)

8. Hydrolysis of L-methionyl-L-alanine (METALA1c), EC 3.4.11.23
   H2O + L-methionyl-L-alanine <=> L-alanine + L-methionine  (cytosol)
   Genes: BC24_RS21750 or BC24_RS23090 or BC24_RS09125 or BC24_RS17755 or BC24_RS21270 or (BC24_RS27670 or BC24_RS27665) or BC24_RS08485 or (BC24_RS27670 or BC24_RS27665 or BC24_RS22925)

9. Hydrolysis of Glycyl-L-methionine (GLYMET1c), EC 3.4.11.23
   Glycyl-L-methionine + H2O <=> Glycine + L-methionine  (cytosol)
   Genes: BC24_RS21750 or BC24_RS23090 or BC24_RS09125 or BC24_RS17755 or BC24_RS21270 or (BC24_RS27665 or BC24_RS27670) or BC24_RS08485 or (BC24_RS22925 or BC24_RS27665 or BC24_RS27670)

10. Hydrolysis of Glycyl-L-asparagine (GLYASN1c), EC 3.4.11.23
   Glycyl-L-asparagine + H2O <=> L-asparagine + Glycine  (cytosol)
   Genes: BC24_RS21750 or BC24_RS23090 or BC24_RS09125 or BC24_RS17755 or BC24_RS21270 or (BC24_RS27665 or BC24_RS27670) or BC24_RS08485 or (BC24_RS27670 or BC24_RS27665 or BC24_RS22925)

11. Hydrolysis of Glycyl-L-aspartate (GLYASP1c), EC 3.4.11.23
   Glycyl-L-aspartate + H2O <=> L-aspartate + Glycine  (cytosol)
   Genes: BC24_RS21750 or BC24_RS23090 or BC24_RS09125 or BC24_RS17755 or BC24_RS21270 or (BC24_RS27670 or BC24_RS27665) or BC24_RS08485 or (BC24_RS27670 or BC24_RS22925 or BC24_RS27665)

12. Hydrolysis of Glycyl-L-glutamine (GLYGLN1c), EC 3.4.11.23
   Glycyl-L-glutamine + H2O <=> L-glutamine + Glycine  (cytosol)
   Genes: BC24_RS21750 or BC24_RS23090 or BC24_RS09125 or BC24_RS17755 or BC24_RS21270 or (BC24_RS27665 or BC24_RS27670) or BC24_RS08485 or (BC24_RS27670 or BC24_RS27665 or BC24_RS22925)

13. Hydrolysis of Glycyl-L-glutamate (GLYGLU1c), EC 3.4.11.23
   Glycyl-L-glutamate + H2O <=> L-glutamate + Glycine  (cytosol)
   Genes: BC24_RS21750 or BC24_RS23090 or BC24_RS09125 or BC24_RS17755 or BC24_RS21270 or (BC24_RS27665 or BC24_RS27670) or BC24_RS08485 or (BC24_RS27670 or BC24_RS22925 or BC24_RS27665)

14. Hydrolysis of Glycylleucine (GLYLEUHYDROc), EC 3.4.11.2
   Glycylleucine + H2O <=> Glycine + L-leucine  (cytosol)
   Genes: BC24_RS21750 or BC24_RS23090 or BC24_RS09125 or BC24_RS17755 or BC24_RS21270 or (BC24_RS27665 or BC24_RS27670) or BC24_RS08485 or (BC24_RS27670 or BC24_RS27665 or BC24_RS22925)

15. Hydrolysis of Glycylphenylalanine (GLYPHEHYc), EC 3.4.11.2
   Glycylphenylalanine + H2O <=> Glycine + L-phenylalanine  (cytosol)
   Genes: BC24_RS21750 or BC24_RS23090 or BC24_RS09125 or BC24_RS17755 or BC24_RS21270 or (BC24_RS27670 or BC24_RS27665) or BC24_RS08485 or (BC24_RS27665 or BC24_RS22925 or BC24_RS27670)

16. Hydrolysis of Prolylglycine (GLYPROPRO1c), EC 3.4.13.18
   Glycylproline + H2O <=> Glycine + L-proline  (cytosol)
   Genes: BC24_RS21750 or BC24_RS23090 or BC24_RS09125 or BC24_RS17755 or BC24_RS21270 or (BC24_RS27670 or BC24_RS27665) or BC24_RS08485 or (BC24_RS27670 or BC24_RS22925 or BC24_RS27665)

17. Hydrolysis of Glycyl-L-tyrosine (GLYTYR1c), EC 3.4.11.23
   Glycyl-L-tyrosine + H2O <=> Glycine + L-tyrosine  (cytosol)
   Genes: BC24_RS21750 or BC24_RS23090 or BC24_RS09125 or BC24_RS17755 or BC24_RS21270 or (BC24_RS27670 or BC24_RS27665) or BC24_RS08485 or (BC24_RS27670 or BC24_RS27665 or BC24_RS22925)

18. Gly-Cys aminopeptidase (AMPTASEGC)
   Gly-Cys + H2O => L-cysteine + Glycine  (cytosol)
   Genes: BC24_RS21750 or BC24_RS23090 or BC24_RS09125 or BC24_RS17755 or BC24_RS21270 or (BC24_RS27665 or BC24_RS27670) or BC24_RS08485 or (BC24_RS27670 or BC24_RS22925 or BC24_RS27665)

Genes: BC24_RS21750, BC24_RS23090, BC24_RS09125, BC24_RS17755, BC24_RS21270, BC24_RS27665, BC24_RS27670, BC24_RS08485, BC24_RS22925